Cysteine and methionine metabolism in Escherichia coli str. K-12 substr. MDS42
Subsystem of Path2Models BMID000000142390, a genome-scale metabolic model of Escherichia coli str. K-12 substr. MDS42. It holds 27 reactions and 24 genes.
The model assigns no subsystems; reactions are grouped by the KEGG pathway of their KEGG reaction, so a group may be only a fragment of its pathway. Arrows are two-way because the pipeline did not curate directions.

- ATP + L-aspartate(1-) ⇌ 4-phosphonato-L-aspartic acid(2-) + ADP in the intracellular. ATP:L-aspartate 4-phosphotransferase (EC 2.7.2.4), encoded by ECMDS42_0002 or ECMDS42_3378 or ECMDS42_3462.
- H(+) + 4-phosphonato-L-aspartic acid(2-) + NADPH ⇌ L-aspartate 4-semialdehyde + NADP(+) + phosphate in the intracellular. L-Aspartate-4-semialdehyde:NADP+ oxidoreductase (phosphorylating) (EC 1.2.1.11), encoded by ECMDS42_2878.
- H(+) + NADH(2-) + L-aspartate 4-semialdehyde ⇌ L-homoserine zwitterion + NAD(+) in the intracellular. L-Homoserine:NAD+ oxidoreductase (EC 1.1.1.3), encoded by ECMDS42_0002 or ECMDS42_3378.
- H(+) + L-aspartate 4-semialdehyde + NADPH ⇌ L-homoserine zwitterion + NADP(+) in the intracellular. L-homoserine:NADP+ oxidoreductase (EC 1.1.1.3), encoded by ECMDS42_0002 or ECMDS42_3378.
- CoA + O-succinyl-L-homoserinate(1-) ⇌ L-homoserine zwitterion + succinyl-CoA(5-) in the intracellular. Succinyl-CoA:L-homoserine O-succinyltransferase (EC 2.3.1.46), encoded by ECMDS42_3451.
- adenine + 5-S-methyl-5-thio-alpha-D-ribofuranose ⇌ 5'-S-methyl-5'-thioadenosine + H2O in the intracellular. Methylthioadenosine methylthioribohydrolase (EC 3.2.2.16, 3.2.2.9), encoded by ECMDS42_0146.
- H(+) + spermidine(3+) + 5'-S-methyl-5'-thioadenosine ⇌ putrescine + S-adenosylmethioninaminium in the intracellular. S-adenosylmethioninamine:putrescine 3-aminopropyltransferase (EC 2.5.1.16), encoded by ECMDS42_0112.
- H(+) + S-adenosyl-L-methionine ⇌ CO(2) + S-adenosylmethioninaminium in the intracellular. S-adenosyl-L-methionine carboxy-lyase [(5-deoxy-5-adenosyl)(3-aminopropyl)methylsulfonium-forming] (EC 4.1.1.50), encoded by ECMDS42_0111.
- H(+) + 5'-S-methyl-5'-thioadenosine + spermine(4+) ⇌ spermidine(3+) + S-adenosylmethioninaminium in the intracellular. S-adenosylmethioninamine:spermidine 3-aminopropyltransferase (EC 2.5.1.16, 2.5.1.22), encoded by ECMDS42_0112.
- H2O + L-cystathionine dizwitterion ⇌ homocysteine zwitterion + NH4(+) + pyruvate in the intracellular. L-cystathionine L-homocysteine-lyase (deaminating; pyruvate-forming) (EC 4.4.1.8), encoded by ECMDS42_1292 or ECMDS42_2484.
- L-methionine zwitterion + (6S)-5,6,7,8-tetrahydrofolate ⇌ homocysteine zwitterion + 5-methyltetrahydrofolate(2-) in the intracellular. 5-Methyltetrahydrofolate:L-homocysteine S-methyltransferase (EC 2.1.1.13, 2.1.1.14), encoded by ECMDS42_3457 or ECMDS42_3269.
- homocysteine zwitterion + 5-methyltetrahydropteroyltri-L-glutamate(4-) ⇌ tetrahydropteroyltri-L-glutamate(4-) + L-methionine zwitterion in the intracellular. 5-Methyltetrahydropteroyltri-L-glutamate:L-homocysteine S-methyltransferase (EC 2.1.1.14), encoded by ECMDS42_3269 or ECMDS42_3457.
- 4-methylthio-2-oxobutanoate + L-glutamate ⇌ 2-oxoglutarate + L-methionine zwitterion in the intracellular. R07396 (EC 2.6.1.2, 2.6.1.42, 2.6.1.5, 2.6.1.57, 2.6.1.6, 2.6.1.73), encoded by ECMDS42_3492.
- H2O + ATP + L-methionine zwitterion ⇌ diphosphate(3-) + S-adenosyl-L-methionine + phosphate in the intracellular. ATP:L-methionine S-adenosyltransferase (EC 2.5.1.6), encoded by ECMDS42_2441.
- H(+) + a DNA 5-methylcytosine + S-adenosyl-L-homocysteine ⇌ DNA-Cytosines + S-adenosyl-L-methionine in the intracellular. S-Adenosyl-L-methionine:DNA (cytosine-5-)-methyltransferase (EC 2.1.1.37), encoded by ECMDS42_1587.
- H(+) + S-adenosyl-L-homocysteine + L-methionine zwitterion ⇌ homocysteine zwitterion + S-adenosyl-L-methionine in the intracellular. S-Adenosyl-L-methionine:L-homocysteine S-methyltransferase (EC 2.1.1.-, 2.1.1.10), encoded by ECMDS42_3269 or ECMDS42_3457.
- homocysteine zwitterion + (S)-4,5-dihydroxypentane-2,3-dione ⇌ S-(5-deoxy-D-ribos-5-yl)-L-homocysteine zwitterion in the intracellular. S-(5-deoxy-D-ribos-5-yl)-L-homocysteine homocysteine-lyase [(4S)-4,5-dihydroxypentan-2,3-dione-forming] (EC 4.4.1.21), encoded by ECMDS42_2191.
- adenine + S-(5-deoxy-D-ribos-5-yl)-L-homocysteine zwitterion ⇌ S-adenosyl-L-homocysteine + H2O in the intracellular. S-Adenosyl-L-homocysteine homocysteinylribohydrolase (EC 3.2.2.9), encoded by ECMDS42_0146.
- homocysteine zwitterion + betaine ⇌ N,N-dimethylglycine zwitterion + L-methionine zwitterion in the intracellular. Trimethylaminoacetate:L-homosysteine S-methyltransferase (EC 2.1.1.5), encoded by ECMDS42_3269 or ECMDS42_3457.
- H2O + dioxygen + L-methionine zwitterion ⇌ NH4(+) + hydrogen peroxide + 4-methylthio-2-oxobutanoate in the intracellular. L-Methionine:oxygen oxidoreductase (deaminating) (EC 1.4.3.2), encoded by ECMDS42_3492.
- H2O + L-cystine zwitterion ⇌ NH4(+) + pyruvate + 3-disulfanyl-L-alanine zwitterion in the intracellular. L-Cystine L-Cysteine-lyase (deaminating) (EC 4.4.1.1, 4.4.1.8), encoded by ECMDS42_1292 or ECMDS42_2484.
- H2O + L-cysteine zwitterion ⇌ H(+) + NH4(+) + pyruvate + hydrogen sulfide in the intracellular. L-Cysteine hydrogen-sulfide-lyase (deaminating; pyruvate-forming) (EC 4.1.99.1, 4.4.1.1, 4.4.1.8), encoded by ECMDS42_1292 or ECMDS42_2484.
- acetate + L-cysteine zwitterion ⇌ O-acetyl-L-serine zwitterion + hydrogen sulfide in the intracellular. O3-acetyl-L-serine:hydrogen-sulfide 2-amino-2-carboxyethyltransferase (EC 2.5.1.47, 2.5.1.49, 2.5.1.65, 4.2.99.8), encoded by ECMDS42_1965 or ECMDS42_1972.
- CoA + O-acetyl-L-serine zwitterion ⇌ acetyl-CoA(4-) + L-serine in the intracellular. acetyl-CoA:L-serine O-acetyltransferase (EC 2.3.1.30), encoded by ECMDS42_3041.
- 2-aminoacrylic acid + H2O ⇌ L-serine in the intracellular. L-Serine hydro-lyase (EC 4.3.1.17), encoded by ECMDS42_1488 or ECMDS42_2302 or ECMDS42_2580.
- H(+) + S-sulfo-L-cysteine + acetate ⇌ trioxidosulfanidosulfate(1-) + O-acetyl-L-serine zwitterion in the intracellular. O3-Acetyl-L-serine acetate-lyase (adding hydrogen sulfide) (EC 2.5.1.47, 2.5.1.48), encoded by ECMDS42_1972.
- pyruvate + trioxidosulfanidosulfate(1-) ⇌ 3-mercaptopyruvate + HSO(3)(-) in the intracellular. 3-Mercaptopyruvate:cyanide sulfurtransferase (EC 2.8.1.2), encoded by ECMDS42_1432 or ECMDS42_2064.

Genes: ECMDS42_0002, ECMDS42_3378, ECMDS42_3462, ECMDS42_2878, ECMDS42_3492, ECMDS42_0146, ECMDS42_0112, ECMDS42_0111, ECMDS42_3457, ECMDS42_3269, ECMDS42_1292, ECMDS42_2484, ECMDS42_2441, ECMDS42_1587, ECMDS42_2191, ECMDS42_1965, ECMDS42_1972, ECMDS42_3041, ECMDS42_1488, ECMDS42_2302, ECMDS42_2580, ECMDS42_1432, ECMDS42_2064, ECMDS42_3451